KBase model GCF_001281465.1: Pantothenate and CoA biosynthesis
Organism: Cupriavidus gilardii CR3
11 reactions and 11 genes.
The model file names no subsystems; reactions are grouped by the subsystem or pathway that their identifiers have in BiGG, VMH, KEGG or MetaCyc, so a group may be only a fragment of its pathway.

- CoA + apo-ACP ⇌ Adenosine 3-5-bisphosphate + ACP in the cytosol. CoA:apo-[acyl-carrier-protein] pantetheinephosphotransferase (EC 2.7.8.-, 2.7.8.7), encoded by CR3_RS09910.
- ATP + PAN ⇌ ADP + H+ + 4-phosphopantothenate in the cytosol. ATP:pantothenate 4'-phosphotransferase (EC 2.7.1.33), encoded by CR3_RS00290.
- CTP + L-Cysteine + 4-phosphopantothenate → PPi + CMP + 2 H+ + (R)-4'-Phosphopantothenoyl-L-cysteine in the cytosol. (R)-4'-Phosphopantothenate:L-cysteine ligase (EC 6.3.2.5), encoded by CR3_RS12030.
- H+ + (R)-4'-Phosphopantothenoyl-L-cysteine → CO2 + Phosphopantetheine in the cytosol. N-[(R)-4'-Phosphopantothenoyl]-L-cysteine carboxy-lyase (EC 4.1.1.36), encoded by CR3_RS12030.
- ATP + Phosphopantetheine ⇌ PPi + Dephospho-CoA in the cytosol. ATP:pantetheine-4'-phosphate adenylyltransferase (EC 2.7.7.3), encoded by CR3_RS01605.
- ATP + Dephospho-CoA → ADP + CoA + H+ in the cytosol. ATP:dephospho-CoA 3'-phosphotransferase (EC 2.7.1.24), encoded by CR3_RS12830.
- ATP + L-Cysteine + 4-phosphopantothenate → PPi + AMP + 2 H+ + (R)-4'-Phosphopantothenoyl-L-cysteine in the cytosol. (R)-4'-Phosphopantothenate:L-cysteine ligase (EC 6.3.2.5, 6.3.2.51), encoded by CR3_RS12030.
- NADP + Pantoate ⇌ NADPH + H+ + 2-Dehydropantoate in the cytosol. (R)-Pantoate:NADP+ 2-oxidoreductase (EC 1.1.1.169), encoded by CR3_RS04515.
- H2O + 3-Methyl-2-oxobutanoate + 5-10-Methylenetetrahydrofolate ⇌ Tetrahydrofolate + 2-Dehydropantoate in the cytosol. 5,10-Methylenetetrahydrofolate:3-methyl-2-oxobutanoate hydroxymethyltransferase (EC 2.1.2.11), encoded by CR3_RS12185.
- NADPH + H+ + ALCTT ⇌ NADP + 2,3-Dihydroxy-isovalerate in the cytosol. 2,3-Dihydroxy-3-methylbutanoate:NADP+ oxidoreductase (isomerizing) (EC 1.1.1.86), encoded by CR3_RS04515.
- 2,3-Dihydroxy-isovalerate → H2O + 3-Methyl-2-oxobutanoate in the cytosol. 2,3-Dihydroxy-3-methylbutanoate hydro-lyase (EC 4.2.1.9), encoded by CR3_RS20715 and CR3_RS02300 and CR3_RS02295 and CR3_RS08970.